Pathway: Vitamin B6 metabolism - Buchnera aphidicola Sg (Schizaphis graminum)
KEGG pathway bas00750
Organism: Buchnera aphidicola Sg (Schizaphis graminum) (Prokaryotes > Bacteria > Enterobacteria > Buchnera)
Derived from the reference map by orthology, which does not show that the pathway is active here.
Class: Metabolism > Metabolism of cofactors and vitamins

## Reactions
- 2-Oxo-3-hydroxy-4-phosphobutanoate <=> O-Phospho-4-hydroxy-L-threonine. O-Phospho-4-hydroxy-L-threonine + 2-Oxoglutarate <=> 2-Oxo-3-hydroxy-4-phosphobutanoate + L-Glutamate (R05085, EC 2.6.1.52). Catalysed by phosphoserine aminotransferase: serC (BUsg_302).
- O-Phospho-4-hydroxy-L-threonine => 4-Hydroxy-L-threonine. O-Phospho-4-hydroxy-L-threonine + H2O <=> 4-Hydroxy-L-threonine + Orthophosphate (R05086, EC 4.2.3.1). Catalysed by threonine synthase: thrC (BUsg_186).
- Pyridoxal phosphate => Pyridoxal. Pyridoxal phosphate + H2O <=> Pyridoxal + Orthophosphate (R00173, EC 3.1.3.74). Catalysed by sugar-phosphatase / pyridoxal phosphatase: yigL (BUsg_029).
- Pyridoxine phosphate => Pyridoxine. Pyridoxine + Orthophosphate <=> Pyridoxine phosphate + H2O (R01911, EC 3.1.3.74). Catalysed by sugar-phosphatase / pyridoxal phosphatase: yigL.
